A KEGG organism pathway
Organism: Moraxella haemolytica (Prokaryotes > Bacteria > other Gammaproteobacteria > Moraxella)
Genes are placed on KEGG's reference pathway by orthology. The organism may not use every step.

[Reaction sequence 1]
(1) L-Glutamate => L-Glutamyl-tRNA(Glu). tRNA(Glu) + L-Glutamate + ATP <=> L-Glutamyl-tRNA(Glu) + Diphosphate + AMP (R05578, EC 6.1.1.17). Catalysed by glutamyl-tRNA synthetase: gltX (LU276_08805).
(2) L-Glutamyl-tRNA(Glu) => (S)-4-Amino-5-oxopentanoate. L-Glutamyl-tRNA(Glu) + NADPH + H+ <=> (S)-4-Amino-5-oxopentanoate + tRNA(Glu) + NADP+ (R04109, EC 1.2.1.70). Catalysed by glutamyl-tRNA reductase: hemA (LU276_08430).
(3) (S)-4-Amino-5-oxopentanoate => 5-Aminolevulinate. 5-Aminolevulinate <=> (S)-4-Amino-5-oxopentanoate (R02272, EC 5.4.3.8). Catalysed by glutamate-1-semialdehyde 2,1-aminomutase: hemL (LU276_00990).
(4) 5-Aminolevulinate => Porphobilinogen. 2 5-Aminolevulinate <=> Porphobilinogen + 2 H2O (R00036, EC 4.2.1.24). Catalysed by porphobilinogen synthase: hemB (LU276_07300).
(5) Porphobilinogen => Hydroxymethylbilane. 4 Porphobilinogen + H2O <=> Hydroxymethylbilane + 4 Ammonia (R00084, EC 2.5.1.61). Catalysed by hydroxymethylbilane synthase: hemC (LU276_09610).
(6) Hydroxymethylbilane => Uroporphyrinogen III. Hydroxymethylbilane <=> Uroporphyrinogen III + H2O (R03165, EC 4.2.1.75). Catalysed by uroporphyrinogen-III synthase: LU276_09615.
(7) Uroporphyrinogen III => Coproporphyrinogen III. Uroporphyrinogen III <=> Coproporphyrinogen III + 4 CO2 (R03197, EC 4.1.1.37). Catalysed by uroporphyrinogen decarboxylase: hemE (LU276_05715).
(8) Coproporphyrinogen III => Protoporphyrinogen IX. Coproporphyrinogen III + Oxygen <=> Protoporphyrinogen IX + 2 CO2 + 2 H2O (R03220, EC 1.3.3.3). Catalysed by coproporphyrinogen III oxidase: hemF (LU276_06955). Alternatively: Coproporphyrinogen III + 2 S-Adenosyl-L-methionine <=> Protoporphyrinogen IX + 2 CO2 + 2 L-Methionine + 2 5'-Deoxyadenosine (R06895, EC 1.3.98.3). Catalysed by oxygen-independent coproporphyrinogen III oxidase: hemN (LU276_08500).
(9) Protoporphyrinogen IX => Protoporphyrin. Protoporphyrinogen IX + 3 Acceptor <=> Protoporphyrin + 3 Reduced acceptor (R12605, EC 1.3.99.-). Catalysed by protoporphyrinogen IX oxidase: hemJ (LU276_02410).
(10) Protoporphyrin => Heme. Protoporphyrin + Fe2+ <=> Heme + 2 H+ (R00310, EC 4.98.1.1). Catalysed by protoporphyrin/coproporphyrin ferrochelatase: hemH (LU276_07350).

[Reaction sequence 2]
(1) L-Glutamyl-tRNA(Glu) => (S)-4-Amino-5-oxopentanoate. Reaction R04109 (hemA), as in step 2 of reaction sequence 1.
(2) (S)-4-Amino-5-oxopentanoate => 5-Aminolevulinate. Reaction R02272 (hemL), as in step 3 of reaction sequence 1.
(3) 5-Aminolevulinate => Porphobilinogen. Reaction R00036 (hemB), as in step 4 of reaction sequence 1.
(4) Porphobilinogen => Hydroxymethylbilane. Reaction R00084 (hemC), as in step 5 of reaction sequence 1.
(5) Hydroxymethylbilane => Uroporphyrinogen III. Reaction R03165 (LU276_09615), as in step 6 of reaction sequence 1.
(6) Uroporphyrinogen III => Precorrin 2. 2 S-Adenosyl-L-methionine + Uroporphyrinogen III <=> 2 S-Adenosyl-L-homocysteine + Precorrin 2 (R03194, EC 2.1.1.107). Catalysed by uroporphyrin-III C-methyltransferase / precorrin-2 dehydrogenase / sirohydrochlorin ferrochelatase: cysG (LU276_03450).
(7) Precorrin 2 => Sirohydrochlorin. Precorrin 2 + NAD+ <=> Sirohydrochlorin + NADH + H+ (R03947, EC 1.3.1.76). Catalysed by uroporphyrin-III C-methyltransferase / precorrin-2 dehydrogenase / sirohydrochlorin ferrochelatase: cysG.
(8) Sirohydrochlorin => Siroheme. Siroheme + 2 H+ <=> Fe2+ + Sirohydrochlorin (R02864, EC 4.99.1.4). Catalysed by uroporphyrin-III C-methyltransferase / precorrin-2 dehydrogenase / sirohydrochlorin ferrochelatase: cysG.

[Reaction sequence 3]
(1) UMP <=> UDP. ATP + UMP <=> ADP + UDP (R00158, EC 2.7.4.22). Catalysed by uridylate kinase: pyrH (LU276_05555).
(2) UDP <=> UTP. ATP + UDP <=> ADP + UTP (R00156, EC 2.7.4.6). Catalysed by nucleoside-diphosphate kinase: ndk (LU276_06065).
(3) UTP => CTP. ATP + UTP + Ammonia <=> ADP + Orthophosphate + CTP (R00571, EC 6.3.4.2). Catalysed by CTP synthase: LU276_06900. Alternatively: ATP + UTP + L-Glutamine + H2O <=> ADP + Orthophosphate + CTP + L-Glutamate (R00573, EC 6.3.4.2). Catalysed by CTP synthase: LU276_06900.
(4) CTP <=> CDP. ATP + CDP <=> ADP + CTP (R00570, EC 2.7.4.6). Catalysed by nucleoside-diphosphate kinase: ndk.

[Reaction sequence 4]
(1) Pantothenate => D-4'-Phosphopantothenate. ATP + Pantothenate <=> ADP + D-4'-Phosphopantothenate (R03018, EC 2.7.1.33). Catalysed by type III pantothenate kinase: LU276_07790.
(2) D-4'-Phosphopantothenate => (R)-4'-Phosphopantothenoyl-L-cysteine. CTP + D-4'-Phosphopantothenate + L-Cysteine <=> CMP + Diphosphate + (R)-4'-Phosphopantothenoyl-L-cysteine (R04231, EC 6.3.2.5). Catalysed by phosphopantothenoylcysteine decarboxylase / phosphopantothenate---cysteine ligase: coaBC (LU276_02385).
(3) (R)-4'-Phosphopantothenoyl-L-cysteine => Pantetheine 4'-phosphate. (R)-4'-Phosphopantothenoyl-L-cysteine <=> Pantetheine 4'-phosphate + CO2 (R03269, EC 4.1.1.36). Catalysed by phosphopantothenoylcysteine decarboxylase / phosphopantothenate---cysteine ligase: coaBC.
(4) Pantetheine 4'-phosphate => Dephospho-CoA. ATP + Pantetheine 4'-phosphate <=> Diphosphate + Dephospho-CoA (R03035, EC 2.7.7.3). Catalysed by pantetheine-phosphate adenylyltransferase: coaD (LU276_00550).
(5) Dephospho-CoA => CoA. ATP + Dephospho-CoA <=> ADP + CoA (R00130, EC 2.7.1.24). Catalysed by dephospho-CoA kinase: coaE (LU276_09010).

[Reaction sequence 5]
(1) Pimeloyl-[acyl-carrier protein] => 8-Amino-7-oxononanoate. Pimeloyl-[acyl-carrier protein] + L-Alanine <=> 8-Amino-7-oxononanoate + Acyl-carrier protein + CO2 (R10124, EC 2.3.1.47). Catalysed by 8-amino-7-oxononanoate synthase: LU276_08840.
(2) New starting compound: Pimeloyl-CoA => 8-Amino-7-oxononanoate. Pimeloyl-CoA + L-Alanine <=> 8-Amino-7-oxononanoate + CoA + CO2 (R03210, EC 2.3.1.47). Catalysed by 8-amino-7-oxononanoate synthase: LU276_08840.
(3) 8-Amino-7-oxononanoate => 7,8-Diaminononanoate. S-Adenosyl-L-methionine + 8-Amino-7-oxononanoate <=> S-Adenosyl-4-methylthio-2-oxobutanoate + 7,8-Diaminononanoate (R03231, EC 2.6.1.62). Catalysed by adenosylmethionine---8-amino-7-oxononanoate aminotransferase: bioA (LU276_01335).
(4) 7,8-Diaminononanoate => Dethiobiotin. ATP + 7,8-Diaminononanoate + CO2 <=> ADP + Orthophosphate + Dethiobiotin (R03182, EC 6.3.3.3). Catalysed by dethiobiotin synthetase: bioD (LU276_01330).
(5) Dethiobiotin => Biotin. Dethiobiotin + Sulfur donor + 2 S-Adenosyl-L-methionine + 2 e- + 2 H+ <=> Biotin + 2 L-Methionine + 2 5'-Deoxyadenosine (R01078, EC 2.8.1.6). Catalysed by biotin synthase: bioB (LU276_02420).

[Reaction sequence 6]
(1) IMP => N6-(1,2-Dicarboxyethyl)-AMP. GTP + IMP + L-Aspartate <=> GDP + Orthophosphate + N6-(1,2-Dicarboxyethyl)-AMP (R01135, EC 6.3.4.4). Catalysed by adenylosuccinate synthase: LU276_05820.
(2) N6-(1,2-Dicarboxyethyl)-AMP => AMP. N6-(1,2-Dicarboxyethyl)-AMP <=> Fumarate + AMP (R01083, EC 4.3.2.2). Catalysed by adenylosuccinate lyase: purB (LU276_03720).
(3) AMP => ADP. ATP + AMP <=> 2 ADP (R00127, EC 2.7.4.3). Catalysed by adenylate kinase: adk (LU276_03265).
(4) ADP => ATP. ATP + NDP <=> ADP + Nucleoside triphosphate (R00331, EC 2.7.4.6). Catalysed by nucleoside-diphosphate kinase: ndk.

[Reaction sequence 7]
(1) Octanoyl-[acp] => [Lipoyl-carrier protein E2]-N6-octanoyl-L-lysine. Octanoyl-[acp] + Lipoyl-carrier protein E2 <=> [Lipoyl-carrier protein E2]-N6-octanoyl-L-lysine + Acyl-carrier protein (R12427, EC 2.3.1.181). Catalysed by lipoyl(octanoyl) transferase: lipB (LU276_05575).
(2) [Lipoyl-carrier protein E2]-N6-octanoyl-L-lysine => Enzyme N6-(dihydrolipoyl)lysine. [Lipoyl-carrier protein E2]-N6-octanoyl-L-lysine + [Fe-S] cluster scaffold protein carrying a [4Fe-4S]2+ cluster + 2 S-Adenosyl-L-methionine + 2 Reduced [2Fe-2S] ferredoxin + 8 H+ <=> Enzyme N6-(dihydrolipoyl)lysine + [Fe-S] cluster scaffold protein + 2 Hydrogen sulfide + 4 Fe2+ + 2 L-Methionine + 2 5'-Deoxyadenosine + 2 Oxidized [2Fe-2S] ferredoxin (R12423, EC 2.8.1.8). Catalysed by lipoyl synthase: lipA (LU276_07435).
(3) From the substrate of step 1: Octanoyl-[acp] => [Glycine cleavage system H]-N6-octanoyl-L-lysine. Octanoyl-[acp] + Glycine cleavage system H <=> [Glycine cleavage system H]-N6-octanoyl-L-lysine + Acyl-carrier protein (R12428, EC 2.3.1.181). Catalysed by lipoyl(octanoyl) transferase: lipB.
(4) [Glycine cleavage system H]-N6-octanoyl-L-lysine => Dihydrolipoylprotein. [Glycine cleavage system H]-N6-octanoyl-L-lysine + [Fe-S] cluster scaffold protein carrying a [4Fe-4S]2+ cluster + 2 S-Adenosyl-L-methionine + 2 Reduced [2Fe-2S] ferredoxin + 8 H+ <=> Dihydrolipoylprotein + [Fe-S] cluster scaffold protein + 2 Hydrogen sulfide + 4 Fe2+ + 2 L-Methionine + 2 5'-Deoxyadenosine + 2 Oxidized [2Fe-2S] ferredoxin (R12424, EC 2.8.1.8). Catalysed by lipoyl synthase: lipA.

[Reaction sequence 8]
(1) L-Glutamate => gamma-L-Glutamyl-L-cysteine. ATP + L-Glutamate + L-Cysteine <=> ADP + Orthophosphate + gamma-L-Glutamyl-L-cysteine (R00894, EC 6.3.2.2). Catalysed by glutamate---cysteine ligase: gshA (LU276_09575).
(2) gamma-L-Glutamyl-L-cysteine => Glutathione. ATP + gamma-L-Glutamyl-L-cysteine + Glycine <=> ADP + Orthophosphate + Glutathione (R00497, EC 6.3.2.3). Catalysed by glutathione synthase: gshB (LU276_07560).

[Reaction sequence 9 (genes listed for only part of it)]
(1) Malonyl-[acyl-carrier protein] => Malonyl-[acp] methyl ester. S-Adenosyl-L-methionine + Malonyl-[acyl-carrier protein] <=> S-Adenosyl-L-homocysteine + Malonyl-[acp] methyl ester (R09543, EC 2.1.1.197). Catalysed by malonyl-CoA O-methyltransferase: LU276_08845.
(2) Malonyl-[acp] methyl ester => 3-Ketoglutaryl-[acp] methyl ester. Malonyl-[acp] methyl ester + Malonyl-[acyl-carrier protein] <=> 3-Ketoglutaryl-[acp] methyl ester + CO2 + Acyl-carrier protein (R10115, EC 2.3.1.179, 2.3.1.41). Catalysed by 3-oxoacyl-[acyl-carrier-protein] synthase I: LU276_08585; 3-oxoacyl-[acyl-carrier-protein] synthase II: fabF (LU276_00105).
(3) 3-Ketoglutaryl-[acp] methyl ester => 3-Hydroxyglutaryl-[acp] methyl ester. 3-Ketoglutaryl-[acp] methyl ester + NADPH + H+ <=> 3-Hydroxyglutaryl-[acp] methyl ester + NADP+ (R10116, EC 1.1.1.100). Catalysed by 3-oxoacyl-[acyl-carrier protein] reductase: fabG (LU276_01710), LU276_03305.
(4) 3-Hydroxyglutaryl-[acp] methyl ester => Enoylglutaryl-[acp] methyl ester. 3-Hydroxyglutaryl-[acp] methyl ester <=> Enoylglutaryl-[acp] methyl ester + H2O (R10117, EC 4.2.1.59). Catalysed by 3-hydroxyacyl-[acyl-carrier-protein] dehydratase: fabZ (LU276_05510).
(5) Enoylglutaryl-[acp] methyl ester => Glutaryl-[acp] methyl ester. Enoylglutaryl-[acp] methyl ester + NADPH + H+ <=> Glutaryl-[acp] methyl ester + NADP+ (R10118, EC 1.3.1.10). Catalysed by enoyl-[acyl-carrier protein] reductase I: LU276_05590.
(6) Glutaryl-[acp] methyl ester => 3-Ketopimeloyl-[acp] methyl ester. Glutaryl-[acp] methyl ester + Malonyl-[acyl-carrier protein] <=> 3-Ketopimeloyl-[acp] methyl ester + CO2 + Acyl-carrier protein (R10119, EC 2.3.1.179, 2.3.1.41). Catalysed by 3-oxoacyl-[acyl-carrier-protein] synthase I: LU276_08585; 3-oxoacyl-[acyl-carrier-protein] synthase II: fabF.
(7) 3-Ketopimeloyl-[acp] methyl ester => 3-Hydroxypimeloyl-[acp] methyl ester. 3-Ketopimeloyl-[acp] methyl ester + NADPH + H+ <=> 3-Hydroxypimeloyl-[acp] methyl ester + NADP+ (R10120, EC 1.1.1.100). Catalysed by 3-oxoacyl-[acyl-carrier protein] reductase: fabG, LU276_03305.
(8) 3-Hydroxypimeloyl-[acp] methyl ester => Enoylpimeloyl-[acp] methyl ester. 3-Hydroxypimeloyl-[acp] methyl ester <=> Enoylpimeloyl-[acp] methyl ester + H2O (R10121, EC 4.2.1.59). Catalysed by 3-hydroxyacyl-[acyl-carrier-protein] dehydratase: fabZ.
(9) Enoylpimeloyl-[acp] methyl ester => Pimeloyl-[acyl-carrier protein] methyl ester. Enoylpimeloyl-[acp] methyl ester + NADPH + H+ <=> Pimeloyl-[acyl-carrier protein] methyl ester + NADP+ (R10122, EC 1.3.1.10). Catalysed by enoyl-[acyl-carrier protein] reductase I: LU276_05590.
(10) Pimeloyl-[acyl-carrier protein] methyl ester => Pimeloyl-[acyl-carrier protein]. Reaction R09725. No gene is listed for this step.

[Reaction sequence 10 (genes listed for only part of it)]
(1) GTP => 2,5-Diamino-6-(5-phospho-D-ribosylamino)pyrimidin-4(3H)-one. GTP + 4 H2O <=> Formate + 2,5-Diamino-6-(5-phospho-D-ribosylamino)pyrimidin-4(3H)-one + 2 Orthophosphate (R00425, EC 3.5.4.25). Catalysed by GTP cyclohydrolase II: ribA (LU276_06950); 3,4-dihydroxy 2-butanone 4-phosphate synthase / GTP cyclohydrolase II: ribB (LU276_09835).
(2) 2,5-Diamino-6-(5-phospho-D-ribosylamino)pyrimidin-4(3H)-one => 5-Amino-6-(5'-phosphoribosylamino)uracil. 2,5-Diamino-6-(5-phospho-D-ribosylamino)pyrimidin-4(3H)-one + H2O <=> 5-Amino-6-(5'-phosphoribosylamino)uracil + Ammonia (R03459, EC 3.5.4.26). Catalysed by diaminohydroxyphosphoribosylaminopyrimidine deaminase / 5-amino-6-(5-phosphoribosylamino)uracil reductase: ribD (LU276_09880).
(3) 5-Amino-6-(5'-phosphoribosylamino)uracil => 5-Amino-6-(5'-phospho-D-ribitylamino)uracil. 5-Amino-6-(5'-phospho-D-ribitylamino)uracil + NADP+ <=> 5-Amino-6-(5'-phosphoribosylamino)uracil + NADPH + H+ (R03458, EC 1.1.1.193). Catalysed by diaminohydroxyphosphoribosylaminopyrimidine deaminase / 5-amino-6-(5-phosphoribosylamino)uracil reductase: ribD.
(4) 5-Amino-6-(5'-phospho-D-ribitylamino)uracil => 5-Amino-6-(1-D-ribitylamino)uracil. Reaction R07280. No gene is listed for this step.
(5) New starting compound: D-Ribulose 5-phosphate => L-3,4-Dihydroxybutan-2-one 4-phosphate. D-Ribulose 5-phosphate <=> L-3,4-Dihydroxybutan-2-one 4-phosphate + Formate (R07281, EC 4.1.99.12). Catalysed by 3,4-dihydroxy 2-butanone 4-phosphate synthase / GTP cyclohydrolase II: ribB.
(6) 5-Amino-6-(1-D-ribitylamino)uracil + L-3,4-Dihydroxybutan-2-one 4-phosphate => 6,7-Dimethyl-8-(D-ribityl)lumazine. 5-Amino-6-(1-D-ribitylamino)uracil + L-3,4-Dihydroxybutan-2-one 4-phosphate <=> 6,7-Dimethyl-8-(D-ribityl)lumazine + 2 H2O + Orthophosphate (R04457, EC 2.5.1.78). Catalysed by 6,7-dimethyl-8-ribityllumazine synthase: ribE (LU276_08880).
(7) 6,7-Dimethyl-8-(D-ribityl)lumazine => Riboflavin. 2 6,7-Dimethyl-8-(D-ribityl)lumazine <=> Riboflavin + 5-Amino-6-(1-D-ribitylamino)uracil (R00066, EC 2.5.1.9). Catalysed by riboflavin synthase: LU276_09875.
(8) Riboflavin => FMN. ATP + Riboflavin <=> ADP + FMN (R00549, EC 2.7.1.26). Catalysed by riboflavin kinase / FMN adenylyltransferase: LU276_07160.
(9) FMN => FAD. ATP + FMN <=> Diphosphate + FAD (R00161, EC 2.7.7.2). Catalysed by riboflavin kinase / FMN adenylyltransferase: LU276_07160.

[Reaction sequence 11 (genes listed for only part of it)]
(1) Chorismate <=> 4-Hydroxybenzoate. 4-Hydroxybenzoate + Pyruvate <=> Chorismate (R01302, EC 4.1.3.40). Catalysed by chorismate lyase: LU276_08095.
(2) 4-Hydroxybenzoate + all-trans-Polyprenyl diphosphate => 4-Hydroxy-3-polyprenylbenzoate. all-trans-Polyprenyl diphosphate + 4-Hydroxybenzoate <=> 4-Hydroxy-3-polyprenylbenzoate + Diphosphate (R05000, EC 2.5.1.39). Catalysed by 4-hydroxybenzoate polyprenyltransferase: ubiA (LU276_05435).
(3) 4-Hydroxy-3-polyprenylbenzoate => 2-Polyprenylphenol. Reaction R04985. No gene is listed for this step.
(4) 2-Polyprenylphenol => 2-Polyprenyl-6-hydroxyphenol. 2-Polyprenylphenol + NADPH + H+ + Oxygen <=> 2-Polyprenyl-6-hydroxyphenol + NADP+ + H2O (R08768, EC 1.14.13.240). Catalysed by 2-polyprenylphenol 6-hydroxylase: LU276_04170.
(5) 2-Polyprenyl-6-hydroxyphenol => 2-Polyprenyl-6-methoxyphenol. 2-Polyprenyl-6-hydroxyphenol + S-Adenosyl-L-methionine <=> 2-Polyprenyl-6-methoxyphenol + S-Adenosyl-L-homocysteine (R08769, EC 2.1.1.222). Catalysed by 2-polyprenyl-6-hydroxyphenyl methylase / 3-demethylubiquinone-9 3-methyltransferase: ubiG (LU276_09400).
(6) 2-Polyprenyl-6-methoxyphenol => 2-Methoxy-6-all-trans-polyprenyl-1,4-benzoquinol. 2-Polyprenyl-6-methoxyphenol + Oxygen <=> 2-Methoxy-6-all-trans-polyprenyl-1,4-benzoquinol + H2O (R12658, EC 1.14.13.-). Catalysed by 2-octaprenyl-6-methoxyphenol hydroxylase: LU276_02955.
(7) 2-Methoxy-6-all-trans-polyprenyl-1,4-benzoquinol => 5-Methoxy-2-methyl-3-(all-trans-polyprenyl)benzene-1,4-diol. S-Adenosyl-L-methionine + 2-Methoxy-6-all-trans-polyprenyl-1,4-benzoquinol <=> S-Adenosyl-L-homocysteine + 5-Methoxy-2-methyl-3-(all-trans-polyprenyl)benzene-1,4-diol (R09737, EC 2.1.1.201). Catalysed by demethylmenaquinone methyltransferase / 2-methoxy-6-polyprenyl-1,4-benzoquinol methylase: ubiE (LU276_06810).
(8) 5-Methoxy-2-methyl-3-(all-trans-polyprenyl)benzene-1,4-diol => 3-Demethylubiquinol. Reaction R12067. No gene is listed for this step.
(9) 3-Demethylubiquinol => Ubiquinol. S-Adenosyl-L-methionine + 3-Demethylubiquinol <=> S-Adenosyl-L-homocysteine + Ubiquinol (R12657, EC 2.1.1.64). Catalysed by 2-polyprenyl-6-hydroxyphenyl methylase / 3-demethylubiquinone-9 3-methyltransferase: ubiG.

[Reaction sequence 12 (genes listed for only part of it)]
(1) GTP => 2,5-Diamino-6-(5-phospho-D-ribosylamino)pyrimidin-4(3H)-one. Reaction R00425 (ribA, ribB), as in step 1 of reaction sequence 10.
(2) 2,5-Diamino-6-(5-phospho-D-ribosylamino)pyrimidin-4(3H)-one => Dihydroneopterin phosphate. Reaction R11072. No gene is listed for this step.
(3) Dihydroneopterin phosphate => 7,8-Dihydroneopterin. Reaction R04621. No gene is listed for this step.
(4) 7,8-Dihydroneopterin => 6-(Hydroxymethyl)-7,8-dihydropterin. 7,8-Dihydroneopterin <=> Glycolaldehyde + 6-(Hydroxymethyl)-7,8-dihydropterin (R03504, EC 4.1.2.25). Catalysed by 7,8-dihydroneopterin aldolase/epimerase/oxygenase: folB (LU276_04455).
(5) 6-(Hydroxymethyl)-7,8-dihydropterin => 6-Hydroxymethyl-7,8-dihydropterin diphosphate. ATP + 6-(Hydroxymethyl)-7,8-dihydropterin <=> AMP + 6-Hydroxymethyl-7,8-dihydropterin diphosphate (R03503, EC 2.7.6.3). Catalysed by 2-amino-4-hydroxy-6-hydroxymethyldihydropteridine diphosphokinase: LU276_04460, folK (LU276_09430).
(6) From the product of step 4: 6-(Hydroxymethyl)-7,8-dihydropterin => Dihydropteroate. 6-(Hydroxymethyl)-7,8-dihydropterin + 4-Aminobenzoate <=> Dihydropteroate + H2O (R03066, EC 2.5.1.15). Catalysed by dihydropteroate synthase: folP (LU276_06265).
(7) From the product of step 5: 6-Hydroxymethyl-7,8-dihydropterin diphosphate => Dihydropteroate. 6-Hydroxymethyl-7,8-dihydropterin diphosphate + 4-Aminobenzoate <=> Diphosphate + Dihydropteroate (R03067, EC 2.5.1.15). Catalysed by dihydropteroate synthase: folP.
(8) Dihydropteroate => Dihydrofolate. ATP + Dihydropteroate + L-Glutamate <=> ADP + Orthophosphate + Dihydrofolate (R02237, EC 6.3.2.12, 6.3.2.17). Catalysed by dihydrofolate synthase / folylpolyglutamate synthase: folC (LU276_06975).
(9) Dihydrofolate <=> Tetrahydrofolate. Tetrahydrofolate + NAD+ <=> Dihydrofolate + NADH + H+ (R00936, EC 1.5.1.3). Catalysed by dihydrofolate reductase: LU276_07850. Alternatively: Tetrahydrofolate + NADP+ <=> Dihydrofolate + NADPH + H+ (R00939, EC 1.5.1.3). Catalysed by dihydrofolate reductase: LU276_07850.

[Reaction sequence 13]
(1) L-Glutamine => Carbamoyl phosphate. 2 ATP + L-Glutamine + HCO3- + H2O <=> 2 ADP + Orthophosphate + L-Glutamate + Carbamoyl phosphate (R00575, EC 6.3.5.5). Catalysed by carbamoyl-phosphate synthase large subunit: carB (LU276_06330); carbamoyl-phosphate synthase small subunit: carA (LU276_06345).
(2) Carbamoyl phosphate => N-Carbamoyl-L-aspartate. Carbamoyl phosphate + L-Aspartate <=> Orthophosphate + N-Carbamoyl-L-aspartate (R01397, EC 2.1.3.2). Catalysed by aspartate carbamoyltransferase catalytic subunit: LU276_01750.
(3) N-Carbamoyl-L-aspartate => (S)-Dihydroorotate. (S)-Dihydroorotate + H2O <=> N-Carbamoyl-L-aspartate (R01993, EC 3.5.2.3). Catalysed by dihydroorotase: LU276_01755, pyrC (LU276_02850).
(4) (S)-Dihydroorotate => Orotate. (S)-Dihydroorotate + Quinone <=> Orotate + Hydroquinone (R01868, EC 1.3.5.2). Catalysed by dihydroorotate dehydrogenase: LU276_04410.
(5) Orotate + 5-Phospho-alpha-D-ribose 1-diphosphate => Orotidine 5'-phosphate. Orotidine 5'-phosphate + Diphosphate <=> Orotate + 5-Phospho-alpha-D-ribose 1-diphosphate (R01870, EC 2.4.2.10). Catalysed by orotate phosphoribosyltransferase: pyrE (LU276_07565).
(6) Orotidine 5'-phosphate => UMP. Orotidine 5'-phosphate <=> UMP + CO2 (R00965, EC 4.1.1.23). Catalysed by orotidine-5'-phosphate decarboxylase: pyrF (LU276_03535).

[Reaction sequence 14 (genes listed for only part of it)]
(1) D-Erythrose 4-phosphate <=> 4-Phospho-D-erythronate. Reaction R01825. No gene is listed for this step.
(2) 4-Phospho-D-erythronate <=> 2-Oxo-3-hydroxy-4-phosphobutanoate. 4-Phospho-D-erythronate + NAD+ <=> 2-Oxo-3-hydroxy-4-phosphobutanoate + NADH + H+ (R04210, EC 1.1.1.290). Catalysed by erythronate-4-phosphate dehydrogenase: LU276_01870.
(3) 2-Oxo-3-hydroxy-4-phosphobutanoate <=> O-Phospho-4-hydroxy-L-threonine. O-Phospho-4-hydroxy-L-threonine + 2-Oxoglutarate <=> 2-Oxo-3-hydroxy-4-phosphobutanoate + L-Glutamate (R05085, EC 2.6.1.52). Catalysed by phosphoserine aminotransferase: serC (LU276_04630).
(4) O-Phospho-4-hydroxy-L-threonine => 2-Amino-3-oxo-4-phosphonooxybutyrate. O-Phospho-4-hydroxy-L-threonine + NAD+ <=> 2-Amino-3-oxo-4-phosphonooxybutyrate + NADH + H+ (R05681, EC 1.1.1.262). Catalysed by 4-hydroxythreonine-4-phosphate dehydrogenase: pdxA (LU276_03810).
(5) 2-Amino-3-oxo-4-phosphonooxybutyrate => 3-Amino-2-oxopropyl phosphate. 2-Amino-3-oxo-4-phosphonooxybutyrate <=> 3-Amino-2-oxopropyl phosphate + CO2 (R07406, EC 1.1.1.262). Catalysed by 4-hydroxythreonine-4-phosphate dehydrogenase: pdxA.
(6) 3-Amino-2-oxopropyl phosphate => Pyridoxine phosphate. 3-Amino-2-oxopropyl phosphate + 1-Deoxy-D-xylulose 5-phosphate <=> Pyridoxine phosphate + Orthophosphate + 2 H2O (R05838, EC 2.6.99.2). Catalysed by pyridoxine 5-phosphate synthase: LU276_00620.
(7) Pyridoxine phosphate => Pyridoxal phosphate. Pyridoxine phosphate + Oxygen <=> Hydrogen peroxide + Pyridoxal phosphate (R00278, EC 1.4.3.5). Catalysed by pyridoxamine 5'-phosphate oxidase: pdxH (LU276_09360).

[Reaction sequence 15 (genes listed for only part of it)]
(1) Sulfur-carrier protein => Adenylyl-[sulfur-carrier protein]. Reaction R07459. No gene is listed for this step.
(2) Adenylyl-[sulfur-carrier protein] => Thiocarboxy-[sulfur-carrier protein]. [Enzyme]-S-sulfanylcysteine + Adenylyl-[sulfur-carrier protein] + Reduced acceptor <=> AMP + Thiocarboxy-[sulfur-carrier protein] + [Enzyme]-cysteine + Acceptor (R07461, EC 2.8.1.4). Catalysed by tRNA uracil 4-sulfurtransferase: thiI (LU276_06095).
(3) New starting compound: L-Tyrosine => Iminoglycine. Reaction R10246. No gene is listed for this step.
(4) 1-Deoxy-D-xylulose 5-phosphate + Iminoglycine + Thiocarboxy-[sulfur-carrier protein] => 2-[(2R,5Z)-2-Carboxy-4-methylthiazol-5(2H)-ylidene]ethyl phosphate. 1-Deoxy-D-xylulose 5-phosphate + Iminoglycine + Thiocarboxy-[sulfur-carrier protein] <=> 2-[(2R,5Z)-2-Carboxy-4-methylthiazol-5(2H)-ylidene]ethyl phosphate + Sulfur-carrier protein + 2 H2O (R10247, EC 2.8.1.10). Catalysed by thiazole synthase: LU276_06930.
(5) 2-[(2R,5Z)-2-Carboxy-4-methylthiazol-5(2H)-ylidene]ethyl phosphate => 2-(2-Carboxy-4-methylthiazol-5-yl)ethyl phosphate. Reaction R09977. No gene is listed for this step.
(6) New starting compound: Aminoimidazole ribotide => 4-Amino-2-methyl-5-(phosphooxymethyl)pyrimidine. Reaction R03472. No gene is listed for this step.
(7) 4-Amino-2-methyl-5-(phosphooxymethyl)pyrimidine => 4-Amino-5-hydroxymethyl-2-methylpyrimidine diphosphate. ATP + 4-Amino-2-methyl-5-(phosphooxymethyl)pyrimidine <=> ADP + 4-Amino-5-hydroxymethyl-2-methylpyrimidine diphosphate (R04509, EC 2.7.4.7). Catalysed by hydroxymethylpyrimidine/phosphomethylpyrimidine kinase: LU276_08520.
(8) 4-Amino-5-hydroxymethyl-2-methylpyrimidine diphosphate + 2-(2-Carboxy-4-methylthiazol-5-yl)ethyl phosphate => Thiamin monophosphate. 4-Amino-5-hydroxymethyl-2-methylpyrimidine diphosphate + 2-(2-Carboxy-4-methylthiazol-5-yl)ethyl phosphate <=> Thiamin monophosphate + Diphosphate + CO2 (R10712, EC 2.5.1.3). Catalysed by thiamine-phosphate pyrophosphorylase: LU276_04515.
(9) Thiamin monophosphate => Thiamin diphosphate. ATP + Thiamin monophosphate <=> ADP + Thiamin diphosphate (R00617, EC 2.7.4.16). Catalysed by thiamine-monophosphate kinase: thiL (LU276_08890).

[Reaction sequence 16 (genes listed for only part of it)]
(1) Tetrahydrofolate => 5,10-Methylenetetrahydrofolate. 5,10-Methylenetetrahydrofolate + Glycine + H2O <=> Tetrahydrofolate + L-Serine (R00945, EC 2.1.2.1). Catalysed by glycine hydroxymethyltransferase: LU276_08100.
(2) 5,10-Methylenetetrahydrofolate <=> 5,10-Methenyltetrahydrofolate. 5,10-Methylenetetrahydrofolate + NADP+ <=> 5,10-Methenyltetrahydrofolate + NADPH (R01220, EC 1.5.1.5). Catalysed by methylenetetrahydrofolate dehydrogenase (NADP+) / methenyltetrahydrofolate cyclohydrolase: folD (LU276_03595).
(3) 5,10-Methenyltetrahydrofolate <=> 10-Formyltetrahydrofolate. 5,10-Methenyltetrahydrofolate + H2O <=> 10-Formyltetrahydrofolate + H+ (R01655, EC 3.5.4.9). Catalysed by methylenetetrahydrofolate dehydrogenase (NADP+) / methenyltetrahydrofolate cyclohydrolase: folD.
(4) 10-Formyltetrahydrofolate => Tetrahydrofolate. Reaction R00943. No gene is listed for this step.

[Reaction sequence 17 (genes listed for only part of it)]
(1) L-Valine <=> 3-Methyl-2-oxobutanoic acid. L-Valine + 2-Oxoglutarate <=> 3-Methyl-2-oxobutanoic acid + L-Glutamate (R01214, EC 2.6.1.42). Catalysed by branched-chain amino acid aminotransferase: LU276_05350.
(2) 3-Methyl-2-oxobutanoic acid => 2-Dehydropantoate. 5,10-Methylenetetrahydrofolate + 3-Methyl-2-oxobutanoic acid + H2O <=> Tetrahydrofolate + 2-Dehydropantoate (R01226, EC 2.1.2.11). Catalysed by 3-methyl-2-oxobutanoate hydroxymethyltransferase: panB (LU276_09425).
(3) 2-Dehydropantoate => (R)-Pantoate. Reaction R02472. No gene is listed for this step.
(4) New starting compound: L-Aspartate => beta-Alanine. Reaction R00489. No gene is listed for this step.
(5) (R)-Pantoate + beta-Alanine => Pantothenate. ATP + (R)-Pantoate + beta-Alanine <=> AMP + Diphosphate + Pantothenate (R02473, EC 6.3.2.1). Catalysed by pantoate--beta-alanine ligase: panC (LU276_09420).

[Further reactions]
- Demethylmenaquinol => Menaquinol. Demethylmenaquinol + S-Adenosyl-L-methionine <=> Menaquinol + S-Adenosyl-L-homocysteine (R09736, EC 2.1.1.163). Catalysed by demethylmenaquinone methyltransferase / 2-methoxy-6-polyprenyl-1,4-benzoquinol methylase: ubiE.
- Coproporphyrin III => Fe-coproporphyrin III. Fe-coproporphyrin III + 2 H+ <=> Coproporphyrin III + Fe2+ (R11329, EC 4.99.1.9). Catalysed by protoporphyrin/coproporphyrin ferrochelatase: hemH.
- Nicotinate D-ribonucleotide => Deamino-NAD+. ATP + Nicotinate D-ribonucleotide <=> Diphosphate + Deamino-NAD+ (R03005, EC 2.7.7.18). Catalysed by nicotinate-nucleotide adenylyltransferase: nadD (LU276_01345).
- Deamino-NAD+ => NAD+. ATP + Deamino-NAD+ + L-Glutamine + H2O <=> AMP + Diphosphate + NAD+ + L-Glutamate (R00257, EC 6.3.5.1). Catalysed by NAD+ synthase (glutamine-hydrolysing): LU276_07125.
- D-Glucose 1-phosphate => UDP-glucose. UTP + D-Glucose 1-phosphate <=> Diphosphate + UDP-glucose (R00289, EC 2.7.7.9). Catalysed by UTP--glucose-1-phosphate uridylyltransferase: LU276_00335.
- UDP-glucose => UDP-glucuronate. UDP-glucose + H2O + 2 NAD+ <=> UDP-glucuronate + 2 NADH + 2 H+ (R00286, EC 1.1.1.22). Catalysed by UDPglucose 6-dehydrogenase: LU276_00345.
- 8-Amino-7-(carboxyamino)nonanoate => Dethiobiotin. 8-Amino-7-(carboxyamino)nonanoate + ATP <=> Dethiobiotin + ADP + Orthophosphate (R12934, EC 6.3.3.3). Catalysed by dethiobiotin synthetase: bioD.
- Chorismate => 4-Amino-4-deoxychorismate. Chorismate + L-Glutamine <=> 4-Amino-4-deoxychorismate + L-Glutamate (R01716, EC 2.6.1.85). Catalysed by para-aminobenzoate synthetase component I: LU276_08590.
- 4-Amino-4-deoxychorismate => 4-Aminobenzoate. 4-Amino-4-deoxychorismate <=> 4-Aminobenzoate + Pyruvate (R05553, EC 4.1.3.38). Catalysed by 4-amino-4-deoxychorismate lyase: LU276_09230.
- Phylloquinone => Phylloquinol. Phylloquinone + NADH + H+ <=> Phylloquinol + NAD+ (R03816, EC 1.6.5.2). Catalysed by NAD(P)H dehydrogenase (quinone): wrbA (LU276_01765).
- GTP => 7,8-Dihydroneopterin 3'-triphosphate. GTP + H2O <=> 7,8-Dihydroneopterin 3'-triphosphate + Formate (R00424, EC 3.5.4.16). Catalysed by GTP cyclohydrolase IA: folE (LU276_03560).
- 7,8-Dihydroneopterin 3'-triphosphate => 6-Pyruvoyltetrahydropterin. 7,8-Dihydroneopterin 3'-triphosphate <=> 6-Pyruvoyltetrahydropterin + Triphosphate (R04286, EC 4.2.3.12). Catalysed by 6-pyruvoyltetrahydropterin/6-carboxytetrahydropterin synthase: LU276_04335.
- 4-Methyl-5-(2-phosphooxyethyl)thiazole + 4-Amino-5-hydroxymethyl-2-methylpyrimidine diphosphate => Thiamin monophosphate. 4-Amino-5-hydroxymethyl-2-methylpyrimidine diphosphate + 4-Methyl-5-(2-phosphooxyethyl)thiazole <=> Diphosphate + Thiamin monophosphate (R03223, EC 2.5.1.3). Catalysed by thiamine-phosphate pyrophosphorylase: LU276_04515.
- Menaquinone => Menaquinol. Menaquinone + H+ + NADH <=> Menaquinol + NAD+ (R02964, EC 1.6.5.2). Catalysed by NAD(P)H dehydrogenase (quinone): wrbA.
- NAD+ => NADP+. ATP + NAD+ <=> ADP + NADP+ (R00104, EC 2.7.1.23). Catalysed by NAD+ kinase: LU276_06830.
- Dihydrofolate <=> Folate. Dihydrofolate + NAD+ <=> Folate + NADH + H+ (R02235, EC 1.5.1.3). Catalysed by dihydrofolate reductase: LU276_07850.
- Folate => Tetrahydrofolate. Tetrahydrofolate + 2 NAD+ <=> Folate + 2 NADH + 2 H+ (R00937, EC 1.5.1.3). Catalysed by dihydrofolate reductase: LU276_07850.
- Tetrahydrofolate <=> THF-L-glutamate. ATP + Tetrahydrofolate + L-Glutamate <=> ADP + Orthophosphate + THF-L-glutamate (R00942, EC 6.3.2.17). Catalysed by dihydrofolate synthase / folylpolyglutamate synthase: folC.
- Folate => Tetrahydrofolate. Tetrahydrofolate + 2 NADP+ <=> Folate + 2 NADPH + 2 H+ (R00940, EC 1.5.1.3). Catalysed by dihydrofolate reductase: LU276_07850.
- Dihydrofolate <=> Folate. Dihydrofolate + NADP+ <=> Folate + NADPH + H+ (R02236, EC 1.5.1.3). Catalysed by dihydrofolate reductase: LU276_07850.
- Thiamine => 5-(2-Hydroxyethyl)-4-methylthiazole + 4-Amino-5-hydroxymethyl-2-methylpyrimidine. Thiamine + H2O <=> 4-Amino-5-hydroxymethyl-2-methylpyrimidine + 5-(2-Hydroxyethyl)-4-methylthiazole + H+ (R02133, EC 3.5.99.2). Catalysed by thiaminase (transcriptional activator TenA): tenA (LU276_09185).
- 4-Amino-5-hydroxymethyl-2-methylpyrimidine => 4-Amino-2-methyl-5-(phosphooxymethyl)pyrimidine. ATP + 4-Amino-5-hydroxymethyl-2-methylpyrimidine <=> ADP + 4-Amino-2-methyl-5-(phosphooxymethyl)pyrimidine (R03471, EC 2.7.1.49). Catalysed by hydroxymethylpyrimidine/phosphomethylpyrimidine kinase: LU276_08520.
- Enzyme N6-(dihydrolipoyl)lysine <=> Enzyme N6-(lipoyl)lysine. Enzyme N6-(dihydrolipoyl)lysine + NAD+ <=> Enzyme N6-(lipoyl)lysine + NADH + H+ (R07618, EC 1.8.1.4). Catalysed by dihydrolipoyl dehydrogenase: lpdA (LU276_00325).
- L-Methionine => S-Adenosyl-L-methionine. Orthophosphate + Diphosphate + S-Adenosyl-L-methionine <=> ATP + L-Methionine + H2O (R00177, EC 2.5.1.6). Catalysed by S-adenosylmethionine synthetase: metK (LU276_02935).
- Nicotinamide => Nicotinate. Nicotinamide + H2O <=> Nicotinate + Ammonia (R01268, EC 3.5.1.19). Catalysed by nicotinamidase/pyrazinamidase: pncA (LU276_08850).
- Nicotinate => Nicotinate D-ribonucleotide. Nicotinate D-ribonucleotide + Diphosphate + ADP + Orthophosphate <=> Nicotinate + 5-Phospho-alpha-D-ribose 1-diphosphate + ATP + H2O + H+ (R01724, EC 6.3.4.21). Catalysed by nicotinate phosphoribosyltransferase: pncB (LU276_05570).
- Biopterin => Tetrahydrobiopterin. Tetrahydrobiopterin + 2 NADP+ <=> Biopterin + 2 NADPH + 2 H+ (R01812, EC 1.5.1.33). Catalysed by pteridine reductase: LU276_07315.
- 3-(4-Hydroxyphenyl)pyruvate => Homogentisate. 3-(4-Hydroxyphenyl)pyruvate + Oxygen <=> Homogentisate + CO2 (R02521, EC 1.13.11.27). Catalysed by 4-hydroxyphenylpyruvate dioxygenase: hppD (LU276_09155).
- L-Cysteine => [Enzyme]-S-sulfanylcysteine. [Enzyme]-cysteine + L-Cysteine <=> [Enzyme]-S-sulfanylcysteine + L-Alanine (R07460, EC 2.8.1.7). Catalysed by cysteine desulfurase: LU276_06150.
- Biopterin => 7,8-Dihydrobiopterin. 7,8-Dihydrobiopterin + NADP+ <=> Biopterin + NADPH + H+ (R12644, EC 1.5.1.33). Catalysed by pteridine reductase: LU276_07315.
- 7,8-Dihydrobiopterin => Tetrahydrobiopterin. Tetrahydrobiopterin + NADP+ <=> 7,8-Dihydrobiopterin + NADPH + H+ (R11765, EC 1.5.1.3, 1.5.1.33). Catalysed by dihydrofolate reductase: LU276_07850; pteridine reductase: LU276_07315.
- THF-polyglutamate <=> THF-polyglutamate. ATP + THF-polyglutamate(n) + L-Glutamate <=> ADP + Orthophosphate + THF-polyglutamate(n+1) (R04241, EC 6.3.2.17). Catalysed by dihydrofolate synthase / folylpolyglutamate synthase: folC.

Name of this pathway: Biosynthesis of cofactors - Moraxella haemolytica
KEGG pathway mhac01240
Class: Pathway map

[Modules complete in this genome]
- Adenine ribonucleotide biosynthesis, IMP => ADP,ATP (M00049)
- Pyrimidine ribonucleotide biosynthesis, UMP => UDP/UTP,CDP/CTP (M00052)
- Glutathione biosynthesis, glutamate => glutathione (M00118)
- Coenzyme A biosynthesis, pantothenate => CoA (M00120)
- Heme biosynthesis, plants and bacteria, glutamate => heme (M00121)
- Biotin biosynthesis, pimeloyl-ACP/CoA => biotin (M00123)
- Siroheme biosynthesis, glutamyl-tRNA => siroheme (M00846)
- Lipoic acid biosynthesis, plants and bacteria, octanoyl-ACP => dihydrolipoyl-E2/H (M00881)
